A KEGG organism pathway
Organism: Phaeobacter piscinae (Prokaryotes > Bacteria > Alphaproteobacteria > Phaeobacter)
Genes are placed on KEGG's reference pathway by orthology. The organism may not use every step.

## Reaction sequence 1
Step 1: Pyruvate => (S)-2-Acetolactate. (S)-2-Acetolactate + CO2 <=> 2 Pyruvate (R00226, EC 2.2.1.6). Catalysed by acetolactate synthase I/II/III large subunit: budB (PhaeoP14_01154), ilvI2 (PhaeoP14_01833), PhaeoP14_03655; acetolactate synthase I/III small subunit: ilvH (PhaeoP14_01834).
Step 2: (S)-2-Acetolactate <=> 3-Hydroxy-3-methyl-2-oxobutanoic acid (R05071, EC 1.1.1.86). Catalysed by ketol-acid reductoisomerase: ilvC (PhaeoP14_00580).
Step 3: 3-Hydroxy-3-methyl-2-oxobutanoic acid => (R)-2,3-Dihydroxy-3-methylbutanoate. (R)-2,3-Dihydroxy-3-methylbutanoate + NADP+ <=> 3-Hydroxy-3-methyl-2-oxobutanoic acid + NADPH + H+ (R04440, EC 1.1.1.86). Catalysed by ketol-acid reductoisomerase: ilvC.
  Alternative to steps 2-3: (S)-2-Acetolactate => (R)-2,3-Dihydroxy-3-methylbutanoate. (R)-2,3-Dihydroxy-3-methylbutanoate + NADP+ <=> (S)-2-Acetolactate + NADPH + H+ (R04439, EC 1.1.1.86). Catalysed by ketol-acid reductoisomerase: ilvC.
Step 4: (R)-2,3-Dihydroxy-3-methylbutanoate => 3-Methyl-2-oxobutanoic acid. (R)-2,3-Dihydroxy-3-methylbutanoate <=> 3-Methyl-2-oxobutanoic acid + H2O (R04441, EC 4.2.1.9). Catalysed by dihydroxy-acid dehydratase: livD (PhaeoP14_02720).
Step 5: 3-Methyl-2-oxobutanoic acid <=> L-Valine. L-Valine + 2-Oxoglutarate <=> 3-Methyl-2-oxobutanoic acid + L-Glutamate (R01214, EC 2.6.1.42). Catalysed by branched-chain amino acid aminotransferase: PhaeoP14_00319, ilvE (PhaeoP14_03218), PhaeoP14_03305.
Step 6: New starting compound: 2-Oxobutanoate => (S)-2-Aceto-2-hydroxybutanoate. Pyruvate + 2-Oxobutanoate <=> (S)-2-Aceto-2-hydroxybutanoate + CO2 (R08648, EC 2.2.1.6). Catalysed by acetolactate synthase I/II/III large subunit: budB, ilvI2, PhaeoP14_03655; acetolactate synthase I/III small subunit: ilvH.
Step 7: (S)-2-Aceto-2-hydroxybutanoate <=> (R)-3-Hydroxy-3-methyl-2-oxopentanoate (R05069, EC 1.1.1.86). Catalysed by ketol-acid reductoisomerase: ilvC.
Step 8: (R)-3-Hydroxy-3-methyl-2-oxopentanoate => (R)-2,3-Dihydroxy-3-methylpentanoate. (R)-2,3-Dihydroxy-3-methylpentanoate + NADP+ <=> (R)-3-Hydroxy-3-methyl-2-oxopentanoate + NADPH + H+ (R05068, EC 1.1.1.86). Catalysed by ketol-acid reductoisomerase: ilvC.
Step 9: (R)-2,3-Dihydroxy-3-methylpentanoate => (S)-3-Methyl-2-oxopentanoic acid. (R)-2,3-Dihydroxy-3-methylpentanoate <=> (S)-3-Methyl-2-oxopentanoic acid + H2O (R05070, EC 4.2.1.9). Catalysed by dihydroxy-acid dehydratase: livD.
Step 10: (S)-3-Methyl-2-oxopentanoic acid <=> L-Isoleucine. L-Isoleucine + 2-Oxoglutarate <=> (S)-3-Methyl-2-oxopentanoic acid + L-Glutamate (R02199, EC 2.6.1.42). Catalysed by branched-chain amino acid aminotransferase: PhaeoP14_00319, ilvE, PhaeoP14_03305.

## Reaction sequence 2
Step 1: L-Aspartate => 4-Phospho-L-aspartate. ATP + L-Aspartate <=> ADP + 4-Phospho-L-aspartate (R00480, EC 2.7.2.4). Catalysed by aspartate kinase: lysC (PhaeoP14_02135).
Step 2: 4-Phospho-L-aspartate => L-Aspartate 4-semialdehyde. L-Aspartate 4-semialdehyde + Orthophosphate + NADP+ <=> 4-Phospho-L-aspartate + NADPH + H+ (R02291, EC 1.2.1.11). Catalysed by aspartate-semialdehyde dehydrogenase: asd (PhaeoP14_00100).
Step 3: L-Aspartate 4-semialdehyde => (2S,4S)-4-Hydroxy-2,3,4,5-tetrahydrodipicolinate. L-Aspartate 4-semialdehyde + Pyruvate <=> (2S,4S)-4-Hydroxy-2,3,4,5-tetrahydrodipicolinate + H2O (R10147, EC 4.3.3.7). Catalysed by 4-hydroxy-tetrahydrodipicolinate synthase: dapA (PhaeoP14_02665).
Step 4: (2S,4S)-4-Hydroxy-2,3,4,5-tetrahydrodipicolinate => 2,3,4,5-Tetrahydrodipicolinate. 2,3,4,5-Tetrahydrodipicolinate + NAD+ + H2O <=> (2S,4S)-4-Hydroxy-2,3,4,5-tetrahydrodipicolinate + NADH + H+ (R04198, EC 1.17.1.8). Catalysed by 4-hydroxy-tetrahydrodipicolinate reductase: dapB (PhaeoP14_03090). Alternatively: 2,3,4,5-Tetrahydrodipicolinate + NADP+ + H2O <=> (2S,4S)-4-Hydroxy-2,3,4,5-tetrahydrodipicolinate + NADPH + H+ (R04199, EC 1.17.1.8). Catalysed by 4-hydroxy-tetrahydrodipicolinate reductase: dapB.
Step 5: 2,3,4,5-Tetrahydrodipicolinate => N-Succinyl-2-L-amino-6-oxoheptanedioate. Succinyl-CoA + 2,3,4,5-Tetrahydrodipicolinate + H2O <=> CoA + N-Succinyl-2-L-amino-6-oxoheptanedioate (R04365, EC 2.3.1.117). Catalysed by 2,3,4,5-tetrahydropyridine-2,6-dicarboxylate N-succinyltransferase: dapD (PhaeoP14_03439).
Step 6: N-Succinyl-2-L-amino-6-oxoheptanedioate => N-Succinyl-LL-2,6-diaminoheptanedioate. N-Succinyl-LL-2,6-diaminoheptanedioate + 2-Oxoglutarate <=> N-Succinyl-2-L-amino-6-oxoheptanedioate + L-Glutamate (R04475, EC 2.6.1.17). Catalysed by acetylornithine/N-succinyldiaminopimelate aminotransferase: argD (PhaeoP14_02209).
Step 7: N-Succinyl-LL-2,6-diaminoheptanedioate => LL-2,6-Diaminoheptanedioate. N-Succinyl-LL-2,6-diaminoheptanedioate + H2O <=> Succinate + LL-2,6-Diaminoheptanedioate (R02734, EC 3.5.1.18). Catalysed by succinyl-diaminopimelate desuccinylase: dapE (PhaeoP14_03451).
Step 8: LL-2,6-Diaminoheptanedioate <=> meso-2,6-Diaminoheptanedioate (R02735, EC 5.1.1.7). Catalysed by diaminopimelate epimerase: dapF (PhaeoP14_03200).
Step 9: meso-2,6-Diaminoheptanedioate => L-Lysine. meso-2,6-Diaminoheptanedioate <=> L-Lysine + CO2 (R00451, EC 4.1.1.20). Catalysed by diaminopimelate decarboxylase: PhaeoP14_00140, lysA (PhaeoP14_00267).

## Reaction sequence 3
Step 1: Phosphoenolpyruvate + D-Erythrose 4-phosphate => 2-Dehydro-3-deoxy-D-arabino-heptonate 7-phosphate. Phosphoenolpyruvate + D-Erythrose 4-phosphate + H2O <=> 2-Dehydro-3-deoxy-D-arabino-heptonate 7-phosphate + Orthophosphate (R01826, EC 2.5.1.54). Catalysed by 3-deoxy-7-phosphoheptulonate synthase: aroH (PhaeoP14_01490).
Step 2: 2-Dehydro-3-deoxy-D-arabino-heptonate 7-phosphate => 3-Dehydroquinate. 2-Dehydro-3-deoxy-D-arabino-heptonate 7-phosphate <=> 3-Dehydroquinate + Orthophosphate (R03083, EC 4.2.3.4). Catalysed by 3-dehydroquinate synthase: aroB (PhaeoP14_01313).
Step 3: 3-Dehydroquinate => 3-Dehydroshikimate. 3-Dehydroquinate <=> 3-Dehydroshikimate + H2O (R03084, EC 4.2.1.10). Catalysed by 3-dehydroquinate dehydratase II: aroQ (PhaeoP14_01467).
Step 4: 3-Dehydroshikimate => Shikimate. Shikimate + NADP+ <=> 3-Dehydroshikimate + NADPH + H+ (R02413, EC 1.1.1.25). Catalysed by shikimate dehydrogenase: aroE (PhaeoP14_03324).
Step 5: Shikimate => Shikimate 3-phosphate. ATP + Shikimate <=> ADP + Shikimate 3-phosphate (R02412, EC 2.7.1.71). Catalysed by shikimate kinase: aroK (PhaeoP14_01312).
Step 6: Shikimate 3-phosphate => 5-O-(1-Carboxyvinyl)-3-phosphoshikimate. Phosphoenolpyruvate + Shikimate 3-phosphate <=> Orthophosphate + 5-O-(1-Carboxyvinyl)-3-phosphoshikimate (R03460, EC 2.5.1.19). Catalysed by 3-phosphoshikimate 1-carboxyvinyltransferase: aroA (PhaeoP14_00400).
Step 7: 5-O-(1-Carboxyvinyl)-3-phosphoshikimate => Chorismate. 5-O-(1-Carboxyvinyl)-3-phosphoshikimate <=> Chorismate + Orthophosphate (R01714, EC 4.2.3.5). Catalysed by chorismate synthase: aroC (PhaeoP14_03213).

## Reaction sequence 4
Step 1: Chorismate => Anthranilate. Chorismate + Ammonia <=> Anthranilate + Pyruvate + H2O (R00985, EC 4.1.3.27). Catalysed by anthranilate synthase component I: trpE (PhaeoP14_01586); anthranilate synthase component II: trpG (PhaeoP14_01588). Alternatively: Chorismate + L-Glutamine <=> Anthranilate + Pyruvate + L-Glutamate (R00986, EC 4.1.3.27). Catalysed by anthranilate synthase component I: trpE; anthranilate synthase component II: trpG.
Step 2: Anthranilate => N-(5-Phospho-D-ribosyl)anthranilate. N-(5-Phospho-D-ribosyl)anthranilate + Diphosphate <=> Anthranilate + 5-Phospho-alpha-D-ribose 1-diphosphate (R01073, EC 2.4.2.18). Catalysed by anthranilate phosphoribosyltransferase: trpD (PhaeoP14_01589).
Step 3: N-(5-Phospho-D-ribosyl)anthranilate <=> 1-(2-Carboxyphenylamino)-1-deoxy-D-ribulose 5-phosphate (R03509, EC 5.3.1.24). Catalysed by phosphoribosylanthranilate isomerase: trpF (PhaeoP14_00405).
Step 4: 1-(2-Carboxyphenylamino)-1-deoxy-D-ribulose 5-phosphate => Indoleglycerol phosphate. 1-(2-Carboxyphenylamino)-1-deoxy-D-ribulose 5-phosphate <=> Indoleglycerol phosphate + CO2 + H2O (R03508, EC 4.1.1.48). Catalysed by indole-3-glycerol phosphate synthase: trpC (PhaeoP14_01591).
Step 5: Indoleglycerol phosphate => L-Tryptophan. L-Serine + Indoleglycerol phosphate <=> L-Tryptophan + D-Glyceraldehyde 3-phosphate + H2O (R02722, EC 4.2.1.20). Catalysed by tryptophan synthase alpha chain: trpA (PhaeoP14_00412); tryptophan synthase beta chain: trpB (PhaeoP14_00406).

## Reaction sequence 5
Step 1: L-Glutamate => N-Acetyl-L-glutamate. Acetyl-CoA + L-Glutamate <=> CoA + N-Acetyl-L-glutamate (R00259, EC 2.3.1.1). Catalysed by glutamate N-acetyltransferase / amino-acid N-acetyltransferase: argJ (PhaeoP14_03268).
Step 2: N-Acetyl-L-glutamate => N-Acetyl-L-glutamate 5-phosphate. ATP + N-Acetyl-L-glutamate <=> ADP + N-Acetyl-L-glutamate 5-phosphate (R02649, EC 2.7.2.8). Catalysed by acetylglutamate kinase: PhaeoP14_02855.
Step 3: N-Acetyl-L-glutamate 5-phosphate => N-Acetyl-L-glutamate 5-semialdehyde. N-Acetyl-L-glutamate 5-semialdehyde + Orthophosphate + NADP+ <=> N-Acetyl-L-glutamate 5-phosphate + NADPH + H+ (R03443, EC 1.2.1.38). Catalysed by N-acetyl-gamma-glutamyl-phosphate reductase: argC (PhaeoP14_01605).
Step 4: N-Acetyl-L-glutamate 5-semialdehyde => N-Acetylornithine. N-Acetylornithine + 2-Oxoglutarate <=> N-Acetyl-L-glutamate 5-semialdehyde + L-Glutamate (R02283, EC 2.6.1.11). Catalysed by acetylornithine/N-succinyldiaminopimelate aminotransferase: argD.
Step 5: N-Acetylornithine => L-Ornithine. N-Acetylornithine + H2O <=> Acetate + L-Ornithine (R00669, EC 3.5.1.16). Catalysed by acetylornithine deacetylase: argE1 (PhaeoP14_00704), argE2 (PhaeoP14_00932). Alternatively: N-Acetylornithine + L-Glutamate <=> L-Ornithine + N-Acetyl-L-glutamate (R02282, EC 2.3.1.35). Catalysed by glutamate N-acetyltransferase / amino-acid N-acetyltransferase: argJ.

## Reaction sequence 6
Step 1: Glycerone phosphate <=> D-Glyceraldehyde 3-phosphate. D-Glyceraldehyde 3-phosphate <=> Glycerone phosphate (R01015, EC 5.3.1.1). Catalysed by triosephosphate isomerase (TIM): tpiA (PhaeoP14_01875).
Step 2: D-Glyceraldehyde 3-phosphate <=> 3-Phospho-D-glyceroyl phosphate. D-Glyceraldehyde 3-phosphate + Orthophosphate + NAD+ <=> 3-Phospho-D-glyceroyl phosphate + NADH + H+ (R01061, EC 1.2.1.12). Catalysed by glyceraldehyde 3-phosphate dehydrogenase (phosphorylating): gapA (PhaeoP14_00473), gapB (PhaeoP14_01623), gap (PhaeoP14_02489).
Step 3: 3-Phospho-D-glyceroyl phosphate <=> 3-Phospho-D-glycerate. ATP + 3-Phospho-D-glycerate <=> ADP + 3-Phospho-D-glyceroyl phosphate (R01512, EC 2.7.2.3). Catalysed by phosphoglycerate kinase: pgk (PhaeoP14_01651).
Step 4: 3-Phospho-D-glycerate <=> 2-Phospho-D-glycerate. 2-Phospho-D-glycerate <=> 3-Phospho-D-glycerate (R01518, EC 5.4.2.11, 5.4.2.12). Catalysed by 2,3-bisphosphoglycerate-independent phosphoglycerate mutase: gpmI (PhaeoP14_00195); 2,3-bisphosphoglycerate-dependent phosphoglycerate mutase: PhaeoP14_01854.
Step 5: 2-Phospho-D-glycerate <=> Phosphoenolpyruvate. 2-Phospho-D-glycerate <=> Phosphoenolpyruvate + H2O (R00658, EC 4.2.1.11). Catalysed by enolase 1/2/3: eno (PhaeoP14_01061).
Step 6: Phosphoenolpyruvate => Pyruvate. ATP + Pyruvate <=> ADP + Phosphoenolpyruvate (R00200, EC 2.7.1.40). Catalysed by pyruvate kinase: pykA (PhaeoP14_00617).

## Reaction sequence 7
Step 1: D-Fructose 6-phosphate + D-Glyceraldehyde 3-phosphate <=> D-Erythrose 4-phosphate + D-Xylulose 5-phosphate (R01067, EC 2.2.1.1). Catalysed by transketolase: tktA (PhaeoP14_01620).
Step 2: D-Erythrose 4-phosphate + D-Fructose 6-phosphate <=> Sedoheptulose 7-phosphate + D-Glyceraldehyde 3-phosphate. Sedoheptulose 7-phosphate + D-Glyceraldehyde 3-phosphate <=> D-Erythrose 4-phosphate + D-Fructose 6-phosphate (R08575, EC 2.2.1.2). Catalysed by transaldolase: tal (PhaeoP14_00500).
Step 3: Sedoheptulose 7-phosphate + D-Glyceraldehyde 3-phosphate <=> D-Ribose 5-phosphate + D-Xylulose 5-phosphate (R01641, EC 2.2.1.1). Catalysed by transketolase: tktA.
Step 4: D-Xylulose 5-phosphate <=> D-Ribulose 5-phosphate. D-Ribulose 5-phosphate <=> D-Xylulose 5-phosphate (R01529, EC 5.1.3.1). Catalysed by ribulose-phosphate 3-epimerase: rpe (PhaeoP14_00334).
Step 5: D-Ribulose 5-phosphate <=> D-Ribose 5-phosphate. D-Ribose 5-phosphate <=> D-Ribulose 5-phosphate (R01056, EC 5.3.1.6). Catalysed by ribose 5-phosphate isomerase A: rpiA (PhaeoP14_02160); ribose 5-phosphate isomerase B: rpiB (PhaeoP14_00991).

## Reaction sequence 8
Step 1: 3-Phospho-D-glycerate <=> 3-Phosphonooxypyruvate. 3-Phospho-D-glycerate + NAD+ <=> 3-Phosphonooxypyruvate + NADH + H+ (R01513, EC 1.1.1.95). Catalysed by D-3-phosphoglycerate dehydrogenase / 2-oxoglutarate reductase: serA (PhaeoP14_03422).
Step 2: 3-Phosphonooxypyruvate <=> O-Phospho-L-serine. O-Phospho-L-serine + 2-Oxoglutarate <=> 3-Phosphonooxypyruvate + L-Glutamate (R04173, EC 2.6.1.52). Catalysed by phosphoserine aminotransferase: serC (PhaeoP14_03423).
Step 3: O-Phospho-L-serine => L-Serine. O-Phospho-L-serine + H2O <=> L-Serine + Orthophosphate (R00582, EC 3.1.3.3). Catalysed by phosphoserine phosphatase: serB (PhaeoP14_03425).

## Reaction sequence 9
Step 1: Oxaloacetate + Acetyl-CoA => Citrate. Citrate + CoA <=> Acetyl-CoA + H2O + Oxaloacetate (R00351, EC 2.3.3.1, 2.3.3.5). Catalysed by citrate synthase: gltA1 (PhaeoP14_01597); 2-methylcitrate synthase: gltA2 (PhaeoP14_02659).
Step 2: Citrate => Isocitrate. Citrate <=> cis-Aconitate + H2O (R01325, EC 4.2.1.3). Catalysed by aconitate hydratase A / 2-methylisocitrate dehydratase: acnA (PhaeoP14_01732). Then: Isocitrate <=> cis-Aconitate + H2O (R01900, EC 4.2.1.3). Catalysed by aconitate hydratase A / 2-methylisocitrate dehydratase: acnA. Alternatively: Citrate <=> Isocitrate (R01324, EC 4.2.1.3). Catalysed by aconitate hydratase A / 2-methylisocitrate dehydratase: acnA.
Step 3: Isocitrate => 2-Oxoglutarate. Isocitrate + NADP+ <=> Oxalosuccinate + NADPH + H+ (R01899, EC 1.1.1.42). Catalysed by isocitrate dehydrogenase: icd (PhaeoP14_02595). Then: Oxalosuccinate <=> 2-Oxoglutarate + CO2 (R00268, EC 1.1.1.42). Catalysed by isocitrate dehydrogenase: icd. Alternatively: Isocitrate + NADP+ <=> 2-Oxoglutarate + CO2 + NADPH + H+ (R00267, EC 1.1.1.42). Catalysed by isocitrate dehydrogenase: icd.

## Reaction sequence 10
Step 1: L-Glutamate => L-Glutamyl 5-phosphate. ATP + L-Glutamate <=> ADP + L-Glutamyl 5-phosphate (R00239, EC 2.7.2.11). Catalysed by glutamate 5-kinase: proB (PhaeoP14_01458).
Step 2: L-Glutamyl 5-phosphate => L-Glutamate 5-semialdehyde. L-Glutamate 5-semialdehyde + Orthophosphate + NADP+ <=> L-Glutamyl 5-phosphate + NADPH + H+ (R03313, EC 1.2.1.41). Catalysed by glutamate-5-semialdehyde dehydrogenase: proA (PhaeoP14_01459).
Step 3: L-Glutamate 5-semialdehyde => (S)-1-Pyrroline-5-carboxylate. L-Glutamate 5-semialdehyde <=> (S)-1-Pyrroline-5-carboxylate + H2O (R03314). Non-enzymatic.
Step 4: (S)-1-Pyrroline-5-carboxylate => L-Proline. L-Proline + NADP+ <=> (S)-1-Pyrroline-5-carboxylate + NADPH + H+ (R01251, EC 1.5.1.2). Catalysed by pyrroline-5-carboxylate reductase: proC (PhaeoP14_02255).

## Reaction sequence 11
Step 1: Carbamoyl phosphate + L-Ornithine => L-Citrulline. Carbamoyl phosphate + L-Ornithine <=> Orthophosphate + L-Citrulline (R01398, EC 2.1.3.3). Catalysed by ornithine carbamoyltransferase: argF (PhaeoP14_02208).
Step 2: L-Citrulline + L-Aspartate => N-(L-Arginino)succinate. ATP + L-Citrulline + L-Aspartate <=> AMP + Diphosphate + N-(L-Arginino)succinate (R01954, EC 6.3.4.5). Catalysed by argininosuccinate synthase: argG (PhaeoP14_03301).
Step 3: N-(L-Arginino)succinate => L-Arginine + Fumarate. N-(L-Arginino)succinate <=> Fumarate + L-Arginine (R01086, EC 4.3.2.1). Catalysed by argininosuccinate lyase: argH (PhaeoP14_00265).

## Reaction sequence 12
Step 1: L-Serine => O-Acetyl-L-serine. L-Serine + Acetyl-CoA <=> O-Acetyl-L-serine + CoA (R00586, EC 2.3.1.30). Catalysed by serine O-acetyltransferase: PhaeoP14_01660.
Step 2: O-Acetyl-L-serine + Hydrogen sulfide => L-Cysteine. O-Acetyl-L-serine + Hydrogen sulfide <=> L-Cysteine + Acetate (R00897, EC 2.5.1.47). Catalysed by cysteine synthase: cysK_2 (PhaeoP14_01298), cysK_3 (PhaeoP14_02103).

## Reaction sequence 13 (genes listed for only part of it)
Step 1: L-Aspartate => 4-Phospho-L-aspartate. Reaction R00480 (lysC), as in step 1 of reaction sequence 2.
Step 2: 4-Phospho-L-aspartate => L-Aspartate 4-semialdehyde. Reaction R02291 (asd), as in step 2 of reaction sequence 2.
Step 3: L-Aspartate 4-semialdehyde => L-Homoserine. L-Homoserine + NAD+ <=> L-Aspartate 4-semialdehyde + NADH + H+ (R01773, EC 1.1.1.3). Catalysed by homoserine dehydrogenase: hom (PhaeoP14_00786). Alternatively: L-Homoserine + NADP+ <=> L-Aspartate 4-semialdehyde + NADPH + H+ (R01775, EC 1.1.1.3). Catalysed by homoserine dehydrogenase: hom.
Step 4: L-Homoserine => O-Succinyl-L-homoserine. Succinyl-CoA + L-Homoserine <=> CoA + O-Succinyl-L-homoserine (R01777, EC 2.3.1.46). Catalysed by homoserine O-succinyltransferase/O-acetyltransferase: metA (PhaeoP14_01362).
Step 5: O-Succinyl-L-homoserine => L-Cystathionine. Reaction R03260. No gene is listed for this step.
Step 6: From the product of step 3: L-Homoserine => O-Phospho-L-homoserine. Reaction R01771. No gene is listed for this step.
Step 7: O-Phospho-L-homoserine => L-Cystathionine. Reaction R13363. No gene is listed for this step.
Step 8: L-Cystathionine => L-Homocysteine. L-Cystathionine + H2O <=> L-Homocysteine + Ammonia + Pyruvate (R01286, EC 4.4.1.13). Catalysed by cysteine-S-conjugate beta-lyase: patB (PhaeoP14_02967).
Step 9: L-Homocysteine => L-Methionine. 5-Methyltetrahydrofolate + L-Homocysteine <=> Tetrahydrofolate + L-Methionine (R00946, EC 2.1.1.13). Catalysed by 5-methyltetrahydrofolate--homocysteine methyltransferase: PhaeoP14_01258, PhaeoP14_01506. Alternatively: 5-Methyltetrahydropteroyltri-L-glutamate + L-Homocysteine <=> Tetrahydropteroyltri-L-glutamate + L-Methionine (R04405, EC 2.1.1.14). Catalysed by 5-methyltetrahydropteroyltriglutamate--homocysteine methyltransferase: PhaeoP14_02486.

## Reaction sequence 14 (genes listed for only part of it)
Step 1: 5-Phospho-alpha-D-ribose 1-diphosphate => 1-(5-Phospho-D-ribosyl)-ATP. 1-(5-Phospho-D-ribosyl)-ATP + Diphosphate <=> ATP + 5-Phospho-alpha-D-ribose 1-diphosphate (R01071, EC 2.4.2.17). Catalysed by ATP phosphoribosyltransferase: hisG (PhaeoP14_02757); ATP phosphoribosyltransferase regulatory subunit: PhaeoP14_02758.
Step 2: 1-(5-Phospho-D-ribosyl)-ATP => Phosphoribosyl-AMP. 1-(5-Phospho-D-ribosyl)-ATP + H2O <=> Phosphoribosyl-AMP + Diphosphate (R04035, EC 3.6.1.31). Catalysed by phosphoribosyl-ATP pyrophosphohydrolase: hisE (PhaeoP14_00843).
Step 3: Phosphoribosyl-AMP => 5-(5-Phospho-D-ribosylaminoformimino)-1-(5-phosphoribosyl)-imidazole-4-carboxamide. Phosphoribosyl-AMP + H2O <=> 5-(5-Phospho-D-ribosylaminoformimino)-1-(5-phosphoribosyl)-imidazole-4-carboxamide (R04037, EC 3.5.4.19). Catalysed by phosphoribosyl-AMP cyclohydrolase: hisl (PhaeoP14_01344).
Step 4: 5-(5-Phospho-D-ribosylaminoformimino)-1-(5-phosphoribosyl)-imidazole-4-carboxamide <=> N-(5'-Phospho-D-1'-ribulosylformimino)-5-amino-1-(5''-phospho-D-ribosyl)-4-imidazolecarboxamide (R04640, EC 5.3.1.16). Catalysed by phosphoribosylformimino-5-aminoimidazole carboxamide ribotide isomerase: hisA (PhaeoP14_00847), PhaeoP14_01682.
Step 5: N-(5'-Phospho-D-1'-ribulosylformimino)-5-amino-1-(5''-phospho-D-ribosyl)-4-imidazolecarboxamide => D-erythro-1-(Imidazol-4-yl)glycerol 3-phosphate. N-(5'-Phospho-D-1'-ribulosylformimino)-5-amino-1-(5''-phospho-D-ribosyl)-4-imidazolecarboxamide + L-Glutamine <=> D-erythro-1-(Imidazol-4-yl)glycerol 3-phosphate + 1-(5'-Phosphoribosyl)-5-amino-4-imidazolecarboxamide + L-Glutamate (R04558, EC 4.3.2.10). Catalysed by imidazole glycerol-phosphate synthase subunit HisF: hisF (PhaeoP14_00844); imidazole glycerol-phosphate synthase subunit HisH: hisH (PhaeoP14_00852).
Step 6: D-erythro-1-(Imidazol-4-yl)glycerol 3-phosphate => 3-(Imidazol-4-yl)-2-oxopropyl phosphate. D-erythro-1-(Imidazol-4-yl)glycerol 3-phosphate <=> 3-(Imidazol-4-yl)-2-oxopropyl phosphate + H2O (R03457, EC 4.2.1.19). Catalysed by imidazoleglycerol-phosphate dehydratase: hisB (PhaeoP14_00853).
Step 7: 3-(Imidazol-4-yl)-2-oxopropyl phosphate => L-Histidinol phosphate. L-Histidinol phosphate + 2-Oxoglutarate <=> 3-(Imidazol-4-yl)-2-oxopropyl phosphate + L-Glutamate (R03243, EC 2.6.1.9). Catalysed by histidinol-phosphate aminotransferase: PhaeoP14_02181, hisC (PhaeoP14_02310).
Step 8: L-Histidinol phosphate => L-Histidinol. Reaction R03013. No gene is listed for this step.
Step 9: L-Histidinol => L-Histidinal. L-Histidinol + NAD+ <=> L-Histidinal + NADH + H+ (R03012, EC 1.1.1.23). Catalysed by histidinol dehydrogenase: hisD4 (PhaeoP14_00127).
Step 10: L-Histidinal => L-Histidine. L-Histidinal + H2O + NAD+ <=> L-Histidine + NADH + H+ (R01163, EC 1.1.1.23). Catalysed by histidinol dehydrogenase: hisD4.

## Reaction sequence 15
Step 1: Chorismate <=> Prephenate (R01715, EC 5.4.99.5). Catalysed by chorismate mutase: PhaeoP14_02996.
Step 2: Prephenate => Phenylpyruvate. Prephenate <=> Phenylpyruvate + H2O + CO2 (R01373, EC 4.2.1.51). Catalysed by prephenate dehydratase: PhaeoP14_02790.
Step 3: Phenylpyruvate => L-Phenylalanine. L-Phenylalanine + 2-Oxoglutarate <=> Phenylpyruvate + L-Glutamate (R00694, EC 2.6.1.1, 2.6.1.9). Catalysed by aspartate aminotransferase: aatA_1 (PhaeoP14_01936), aatA_2 (PhaeoP14_03831); aspartate aminotransferase: tyrB (PhaeoP14_02713); histidinol-phosphate aminotransferase: PhaeoP14_02181, hisC.

## Reaction sequence 16
Step 1: Chorismate => Prephenate. Reaction R01715 (PhaeoP14_02996), as in step 1 of reaction sequence 15.
Step 2: Prephenate => 3-(4-Hydroxyphenyl)pyruvate. Prephenate + NAD+ <=> 3-(4-Hydroxyphenyl)pyruvate + CO2 + NADH + H+ (R01728, EC 1.3.1.12). Catalysed by cyclohexadieny/prephenate dehydrogenase: tyrC (PhaeoP14_02309); prephenate dehydrogenase: PhaeoP14_00592.
Step 3: 3-(4-Hydroxyphenyl)pyruvate => L-Tyrosine. L-Tyrosine + 2-Oxoglutarate <=> 3-(4-Hydroxyphenyl)pyruvate + L-Glutamate (R00734, EC 2.6.1.1, 2.6.1.9). Catalysed by aspartate aminotransferase: aatA_1, aatA_2; aspartate aminotransferase: tyrB; histidinol-phosphate aminotransferase: PhaeoP14_02181, hisC.

## Reaction sequence 17 (genes listed for only part of it)
Step 1: Pyruvate => (R)-2-Methylmalate. Reaction R07399. No gene is listed for this step.
Step 2: (R)-2-Methylmalate => 2-Methylmaleate. (R)-2-Methylmalate <=> 2-Methylmaleate + H2O (R03896, EC 4.2.1.35). Catalysed by 3-isopropylmalate/(R)-2-methylmalate dehydratase large subunit: leuC (PhaeoP14_02748); 3-isopropylmalate/(R)-2-methylmalate dehydratase small subunit: leuD (PhaeoP14_02749).
Step 3: 2-Methylmaleate => D-erythro-3-Methylmalate. 2-Methylmaleate + H2O <=> D-erythro-3-Methylmalate (R03898, EC 4.2.1.35). Catalysed by 3-isopropylmalate/(R)-2-methylmalate dehydratase large subunit: leuC; 3-isopropylmalate/(R)-2-methylmalate dehydratase small subunit: leuD.
Step 4: D-erythro-3-Methylmalate => 2-Oxobutanoate. 2-Oxobutanoate + CO2 + NADH + H+ <=> D-erythro-3-Methylmalate + NAD+ (R00994, EC 1.1.1.85). Catalysed by 3-isopropylmalate dehydrogenase: leuB (PhaeoP14_02753).

## Further reactions
  N-Acetyl-L-citrulline => L-Citrulline. N-Acetyl-L-citrulline + H2O <=> Acetate + L-Citrulline (R09107, EC 3.5.1.16). Catalysed by acetylornithine deacetylase: argE1, argE2.
  L-Threonine => 2-Oxobutanoate. L-Threonine <=> 2-Oxobutanoate + Ammonia (R00996, EC 4.3.1.19). Catalysed by threonine dehydratase: PhaeoP14_00377, PhaeoP14_03299, PhaeoP14_03437.
  L-Methionine => S-Adenosyl-L-methionine. Orthophosphate + Diphosphate + S-Adenosyl-L-methionine <=> ATP + L-Methionine + H2O (R00177, EC 2.5.1.6). Catalysed by S-adenosylmethionine synthetase: metK (PhaeoP14_00397).
  L-Arginine => L-Ornithine + Urea. L-Arginine + H2O <=> L-Ornithine + Urea (R00551, EC 3.5.3.1). Catalysed by arginase: arcA (PhaeoP14_01539).
  O-Phospho-L-homoserine => L-Threonine. O-Phospho-L-homoserine + H2O <=> L-Threonine + Orthophosphate (R01466, EC 4.2.3.1). Catalysed by threonine synthase: thrC (PhaeoP14_00553).
  D-Fructose 1,6-bisphosphate <=> D-Glyceraldehyde 3-phosphate. D-Fructose 1,6-bisphosphate <=> Glycerone phosphate + D-Glyceraldehyde 3-phosphate (R01068, EC 4.1.2.13). Catalysed by fructose-bisphosphate aldolase, class I: fda (PhaeoP14_02179); fructose-bisphosphate aldolase, class II: PhaeoP14_00642.
  L-Arogenate => L-Tyrosine. L-Arogenate + NAD+ <=> L-Tyrosine + CO2 + NADH + H+ (R00732, EC 1.3.1.43). Catalysed by cyclohexadieny/prephenate dehydrogenase: tyrC.
  L-Arogenate => L-Phenylalanine. L-Arogenate <=> L-Phenylalanine + H2O + CO2 (R00691, EC 4.2.1.51). Catalysed by prephenate dehydratase: PhaeoP14_02790.
  D-Ribose 5-phosphate => 5-Phospho-alpha-D-ribose 1-diphosphate. ATP + D-Ribose 5-phosphate <=> AMP + 5-Phospho-alpha-D-ribose 1-diphosphate (R01049, EC 2.7.6.1). Catalysed by ribose-phosphate pyrophosphokinase: prs (PhaeoP14_02291).
  N6-(L-1,3-Dicarboxypropyl)-L-lysine => L-Lysine. N6-(L-1,3-Dicarboxypropyl)-L-lysine + NAD+ + H2O <=> L-Lysine + 2-Oxoglutarate + NADH + H+ (R00715, EC 1.5.1.7). Catalysed by saccharopine dehydrogenase (NAD+, L-lysine forming): PhaeoP14_03069.
  Pyruvate => Oxaloacetate. ATP + Pyruvate + HCO3- <=> ADP + Orthophosphate + Oxaloacetate (R00344, EC 6.4.1.1). Catalysed by pyruvate carboxylase: pyc (PhaeoP14_00862).
  3-Methyl-2-oxobutanoic acid => alpha-Isopropylmalate. alpha-Isopropylmalate + CoA <=> Acetyl-CoA + 3-Methyl-2-oxobutanoic acid + H2O (R01213, EC 2.3.3.13). Catalysed by 2-isopropylmalate synthase: PhaeoP14_01548, leuA_1 (PhaeoP14_02391).
  alpha-Isopropylmalate => (2R,3S)-3-Isopropylmalate. (2R,3S)-3-Isopropylmalate <=> alpha-Isopropylmalate (R10170, EC 4.2.1.33). Catalysed by 3-isopropylmalate/(R)-2-methylmalate dehydratase large subunit: leuC; 3-isopropylmalate/(R)-2-methylmalate dehydratase small subunit: leuD.
  (2R,3S)-3-Isopropylmalate => 4-Methyl-2-oxopentanoate. (2R,3S)-3-Isopropylmalate + NAD+ <=> 4-Methyl-2-oxopentanoate + CO2 + NADH + H+ (R10052, EC 1.1.1.85). Catalysed by 3-isopropylmalate dehydrogenase: leuB.
  L-Aspartate <=> Oxaloacetate. L-Aspartate + 2-Oxoglutarate <=> Oxaloacetate + L-Glutamate (R00355, EC 2.6.1.1). Catalysed by aspartate aminotransferase: aatA_1, aatA_2; aspartate aminotransferase: tyrB.
  L-Glutamate => L-Glutamine. ATP + L-Glutamate + Ammonia <=> ADP + Orthophosphate + L-Glutamine (R00253, EC 6.3.1.2). Catalysed by glutamine synthetase: PhaeoP14_00477, puuA1 (PhaeoP14_01070), puuA2 (PhaeoP14_01072), glnA (PhaeoP14_01721), PhaeoP14_02466.
  L-Glutamine => L-Glutamate. 2 L-Glutamate + NADP+ <=> L-Glutamine + 2-Oxoglutarate + NADPH + H+ (R00114, EC 1.4.1.13). Catalysed by glutamate synthase (NADPH) large chain: gltB (PhaeoP14_03418); glutamate synthase (NADPH) small chain: gltD (PhaeoP14_03417).
  L-Threonine <=> Glycine. L-Threonine <=> Glycine + Acetaldehyde (R00751, EC 4.1.2.48). Catalysed by threonine aldolase: ltaE (PhaeoP14_02287).
  Glycine <=> L-Serine. 5,10-Methylenetetrahydrofolate + Glycine + H2O <=> Tetrahydrofolate + L-Serine (R00945, EC 2.1.2.1). Catalysed by glycine hydroxymethyltransferase: glyA (PhaeoP14_01107), PhaeoP14_02244.
  L-Serine => Pyruvate. L-Serine <=> Pyruvate + Ammonia (R00220, EC 4.3.1.17, 4.3.1.19). Catalysed by L-serine dehydratase: tdcG (PhaeoP14_02163); threonine dehydratase: PhaeoP14_00377, PhaeoP14_03299, PhaeoP14_03437.
  L-Ornithine => L-Proline. L-Ornithine <=> L-Proline + Ammonia (R00671, EC 4.3.1.12). Catalysed by ornithine cyclodeaminase: arcB (PhaeoP14_01541).
  (S)-1-Pyrroline-5-carboxylate => L-Proline. L-Proline + NAD+ <=> (S)-1-Pyrroline-5-carboxylate + NADH + H+ (R01248, EC 1.5.1.2). Catalysed by pyrroline-5-carboxylate reductase: proC.
  O-Phospho-L-serine => L-Cysteine. O-Phospho-L-serine + Hydrogen sulfide <=> L-Cysteine + Orthophosphate (R07274, EC 2.5.1.47). Catalysed by cysteine synthase: cysK_2, cysK_3.
  L-Histidinol => L-Histidine. L-Histidinol + 2 NAD+ + H2O <=> L-Histidine + 2 NADH + 2 H+ (R01158, EC 1.1.1.23). Catalysed by histidinol dehydrogenase: hisD4.
  L-Leucine <=> 4-Methyl-2-oxopentanoate. L-Leucine + 2-Oxoglutarate <=> 4-Methyl-2-oxopentanoate + L-Glutamate (R01090, EC 2.6.1.42). Catalysed by branched-chain amino acid aminotransferase: PhaeoP14_00319, ilvE, PhaeoP14_03305.

The pathway described above: Biosynthesis of amino acids - Phaeobacter piscinae
KEGG pathway ppic01230
Class: Pathway map

This map presents a modular architecture of the biosynthesis pathways of twenty amino acids, which may be viewed as consisting of the core part and its extensions. The core part is the KEGG module for conversion of three-carbon compounds from glyceraldehyde-3P to pyruvate, together with the pathways around serine and glycine. This KEGG module is the most conserved one in the KEGG MODULE database and is found in almost all the completely sequenced genomes. The extensions are the pathways containing the reaction modules RM001, RM033, RM032, and RM002 for biosynthesis of branched-chain amino acids (left) and basic amino acids (bottom), and the pathways for biosynthesis of histidine and aromatic amino acids (top right). It is interesting to note that the so-called essential amino acids that cannot be synthesized in human and other organisms generally appear in these extensions. Furthermore, the bottom extension of basic amino acids appears to be most divergent containing multiple pathways for lysine biosynthesis and multiple gene sets for arginine biosynthesis.

## Modules complete in this genome
  Valine/isoleucine biosynthesis, pyruvate => valine / 2-oxobutanoate => isoleucine (M00019)
  Serine biosynthesis, glycerate-3P => serine (M00020)
  Cysteine biosynthesis, serine => cysteine (M00021)
  Shikimate pathway, phosphoenolpyruvate + erythrose-4P => chorismate (M00022)
  Tryptophan biosynthesis, chorismate => tryptophan (M00023)
  Ornithine biosynthesis, glutamate => ornithine (M00028)
  Citrate cycle, first carbon oxidation, oxaloacetate => 2-oxoglutarate (M00010)
  Glycolysis, core module involving three-carbon compounds (M00002)
  PRPP biosynthesis, ribose-5P => PRPP (M00005)
  Pentose phosphate pathway, non-oxidative phase, fructose-6P => ribose-5P (M00007)
  Proline biosynthesis, glutamate => proline (M00015)
  Lysine biosynthesis, succinyl-DAP pathway, aspartate => lysine (M00016)
  Isoleucine biosynthesis, threonine => 2-oxobutanoate => isoleucine (M00570)
  Leucine biosynthesis, 2-oxoisovalerate => 2-oxoisocaproate (M00432)
  Arginine biosynthesis, ornithine => arginine (M00844)
